Path2Models BMID000000140435: Reactions with no subsystem (part 3 of 6)
Organism: Pseudomonas putida (strain F1 / ATCC 700007)
843 reactions and 698 genes.

- 2 H2O + acetaldehyde ⇌ hydrogen peroxide + ethanol in the intracellular. MNXR1047_i (EC 1.11.1.6), encoded by MetaCyc_GI26_2109_MONOMER or MetaCyc_GI26_132_MONOMER or MetaCyc_GI26_530_MONOMER.
- ethanol + phosphate ⇌ ethyl phosphate(2-) + H2O in the intracellular. MNXR23435_i (EC 3.1.3.1), encoded by MetaCyc_GI26_948_MONOMER.
- ethanol + L-glutamine residue ⇌ an ubiquinol + acetaldehyde in the intracellular. MNXR62271_i (EC 1.1.5.5), encoded by MetaCyc_GI26_88_MONOMER or MetaCyc_GI26_606_MONOMER or MetaCyc_GI26_1979_MONOMER or MetaCyc_GI26_2477_MONOMER or MetaCyc_GI26_2725_MONOMER or MetaCyc_GI26_2752_MONOMER or MetaCyc_GI26_2758_MONOMER or MetaCyc_GI26_2910_MONOMER or MetaCyc_GI26_3320_MONOMER or MetaCyc_GI26_3799_MONOMER or MetaCyc_GI26_3974_MONOMER or MetaCyc_GI26_4725_MONOMER or MetaCyc_GI26_5212_MONOMER.
- beta-D-glucose + L-glutamine residue ⇌ an ubiquinol + D-glucono-1,5-lactone in the intracellular. MNXR61961_i (EC 1.1.5.2), no gene assigned.
- 5 H(+) + 2 H2O + 2 L-glutamine residue ⇌ 5 H(+) + 2 an ubiquinol + dioxygen in the intracellular. MNXR62587_i (EC 1.10.3.10, 1.10.3.11), encoded by MetaCyc_GI26_4595_MONOMER or MetaCyc_GI26_4596_MONOMER.
- 4 H(+) + 2 H2O + 2 L-glutamine residue ⇌ 4 H(+) + 2 an ubiquinol + dioxygen in the intracellular. MNXR63906_i (EC 1.10.3.-), encoded by MetaCyc_GI26_4595_MONOMER or MetaCyc_GI26_4596_MONOMER.
- 5 H(+) + NADH(2-) + L-glutamine residue ⇌ 4 H(+) + an ubiquinol + NAD(+) in the intracellular. MNXR62045_i (EC 1.6.5.3), encoded by MetaCyc_GI26_1779_MONOMER or MetaCyc_GI26_1780_MONOMER or MetaCyc_GI26_1782_MONOMER or MetaCyc_GI26_1783_MONOMER or MetaCyc_GI26_1784_MONOMER or MetaCyc_GI26_1785_MONOMER or MetaCyc_GI26_1786_MONOMER or MetaCyc_GI26_1788_MONOMER or MetaCyc_GI26_1790_MONOMER or MetaCyc_GI26_1791_MONOMER.
- (S)-dihydroorotate + L-glutamine residue ⇌ an ubiquinol + orotate in the intracellular. MNXR63948_i (EC 1.3.5.2, 1.3.99.11), encoded by MetaCyc_GI26_3707_MONOMER.
- H(+) + NADH(2-) + a crotonyl-[acp] ⇌ a butyryl-[acp] + NAD(+) in the intracellular. MNXR23948_i (EC 1.3.1.9), no gene assigned.
- H(+) + NADPH + a crotonyl-[acp] ⇌ NADP(+) + a butyryl-[acp] in the intracellular. MNXR23862_i (EC 1.3.1.39), encoded by MetaCyc_GI26_818_MONOMER or MetaCyc_GI26_1824_MONOMER or MetaCyc_GI26_2269_MONOMER or MetaCyc_GI26_2359_MONOMER or MetaCyc_GI26_2712_MONOMER.
- H(+) + a butyryl-[acp] + malonyl-CoA ⇌ CoA + CO(2) + a 3-oxo-hexanoyl-[acp] in the intracellular. MNXR63792_i (EC 2.3.1.41), encoded by MetaCyc_GI26_818_MONOMER or MetaCyc_GI26_1383_MONOMER or MetaCyc_GI26_1532_MONOMER or MetaCyc_GI26_1738_MONOMER or MetaCyc_GI26_1824_MONOMER or MetaCyc_GI26_2269_MONOMER or MetaCyc_GI26_2359_MONOMER or MetaCyc_GI26_2470_MONOMER or MetaCyc_GI26_2712_MONOMER or MetaCyc_GI26_3871_MONOMER.
- CO(2) + a 3-oxo-hexanoyl-[acp] + holo-[acyl-carrier protein] ⇌ a butyryl-[acp] + a malonyl-[acp] in the intracellular. MNXR37880_i (EC 2.3.1.41), encoded by MetaCyc_GI26_1383_MONOMER or MetaCyc_GI26_1532_MONOMER or MetaCyc_GI26_1738_MONOMER or MetaCyc_GI26_2470_MONOMER or MetaCyc_GI26_3871_MONOMER.
- a cis-delta19-C38:1-[acp] + a malonyl-[acp] ⇌ a cis-delta21-3-oxo-C40:1-[acp] + CO(2) + holo-[acyl-carrier protein] in the intracellular. MNXR64018_i (EC 2.3.1.41), encoded by MetaCyc_GI26_1383_MONOMER or MetaCyc_GI26_1532_MONOMER or MetaCyc_GI26_1738_MONOMER or MetaCyc_GI26_2470_MONOMER or MetaCyc_GI26_3871_MONOMER.
- H(+) + a cis-delta21-3-oxo-C40:1-[acp] + NADPH ⇌ a cis-delta21-3-hydroxyC40:1-[acp] + NADP(+) in the intracellular. MNXR64043_i (EC 1.1.1.100), no gene assigned.
- H(+) + a cis,cis-delta15,33-3-oxo-C52:2-[acp] + NADPH ⇌ a cis,cis-delta15,33-3-hydroxy C52:2-[acp] + NADP(+) in the intracellular. MNXR64017_i (EC 1.1.1.100), encoded by MetaCyc_GI26_635_MONOMER or MetaCyc_GI26_3873_MONOMER or MetaCyc_GI26_3938_MONOMER.
- H(+) + a cis,cis-delta5,23-3-oxo-C42:2-[acp] + NADPH ⇌ a cis,cis-delta5,23-3-hydroxyC42:2-[acp] + NADP(+) in the intracellular. MNXR64024_i (EC 1.1.1.100), encoded by MetaCyc_GI26_635_MONOMER or MetaCyc_GI26_3873_MONOMER or MetaCyc_GI26_3938_MONOMER.
- NADPH + a 3-oxo-behenoyl-[acp] ⇌ NADP(+) + a (R)-3-hydroxybehenoyl-[acp] in the intracellular. MNXR24442_i (EC 1.1.1.100), encoded by MetaCyc_GI26_635_MONOMER or MetaCyc_GI26_3873_MONOMER or MetaCyc_GI26_3938_MONOMER.
- H2O + a trans-docos-2-enoyl-[acp] ⇌ a (R)-3-hydroxybehenoyl-[acp] in the intracellular. MNXR24505_i (EC 4.2.1.-), no gene assigned.
- H(+) + a trans-Δ3-cis-Δ5-dodecenoyl-[acp] + NADPH ⇌ a cis-Δ5-dodecenoyl-[acp] + NADP(+) in the intracellular. MNXR24132_i (EC 1.3.1.10), no gene assigned.
- a 3-oxo-cis-Δ7-tetradecenoyl-[acp] + CO(2) + holo-[acyl-carrier protein] ⇌ a cis-Δ5-dodecenoyl-[acp] + a malonyl-[acp] in the intracellular. MNXR37315_i (EC 2.3.1.41), encoded by MetaCyc_GI26_1383_MONOMER or MetaCyc_GI26_1532_MONOMER or MetaCyc_GI26_1738_MONOMER or MetaCyc_GI26_2470_MONOMER or MetaCyc_GI26_3871_MONOMER.
- a 3-oxo-cis-Δ9-hexadecenoyl-[acp] + CO(2) + holo-[acyl-carrier protein] ⇌ a cis-Δ7-tetradecenoyl-[acp] + a malonyl-[acp] in the intracellular. MNXR37316_i (EC 2.3.1.41), encoded by MetaCyc_GI26_1383_MONOMER or MetaCyc_GI26_1532_MONOMER or MetaCyc_GI26_1738_MONOMER or MetaCyc_GI26_2470_MONOMER or MetaCyc_GI26_3871_MONOMER.
- H(+) + a trans-Δ3-cis-Δ7-tetradecenoyl-[acp] + NADPH ⇌ a cis-Δ7-tetradecenoyl-[acp] + NADP(+) in the intracellular. MNXR20967_i (EC 1.3.1.10), no gene assigned.
- H(+) + NADPH + a 3-oxoacyl-[acp] ⇌ NADP(+) + a (3R)-3-hydroxyacyl-[acyl-carrier protein] in the intracellular. MNXR19616_i (EC 1.1.1.100), encoded by MetaCyc_GI26_635_MONOMER or MetaCyc_GI26_818_MONOMER or MetaCyc_GI26_1824_MONOMER or MetaCyc_GI26_2269_MONOMER or MetaCyc_GI26_2359_MONOMER or MetaCyc_GI26_2712_MONOMER or MetaCyc_GI26_3873_MONOMER or MetaCyc_GI26_3938_MONOMER.
- H2O + a trans-2-enoyl-[acyl-carrier protein] ⇌ a (3R)-3-hydroxyacyl-[acyl-carrier protein] in the intracellular. MNXR19611_i (EC 4.2.1.59), encoded by MetaCyc_GI26_818_MONOMER or MetaCyc_GI26_1824_MONOMER or MetaCyc_GI26_2269_MONOMER or MetaCyc_GI26_2359_MONOMER or MetaCyc_GI26_2712_MONOMER.
- H(+) + a 3-oxo-pimelyl-[acp] methyl ester + NADPH ⇌ a 3R-hydroxypimelyl-[acp] methyl ester + NADP(+) in the intracellular. MNXR21510_i (EC 1.1.1.100), no gene assigned.
- a 3R-hydroxypimelyl-[acp] methyl ester ⇌ an enoylpimelyl-[acp] methyl ester + H2O in the intracellular. MNXR21511_i (EC 4.2.1.59), no gene assigned.
- H(+) + a cis,cis-delta7,19-3-oxo-C38:2-[acp] + NADPH ⇌ a cis,cis-delta7,19-3-hydroxyC38:2-[acp] + NADP(+) in the intracellular. MNXR64040_i (EC 1.1.1.100), encoded by MetaCyc_GI26_635_MONOMER or MetaCyc_GI26_3873_MONOMER or MetaCyc_GI26_3938_MONOMER.
- H(+) + a cis,cis-delta21,39-3-oxo-C58:2-[acp] + NADPH ⇌ a cis,cis-delta21,39-3-hydroxyC58:2-[acp] + NADP(+) in the intracellular. MNXR64074_i (EC 1.1.1.100), encoded by MetaCyc_GI26_635_MONOMER or MetaCyc_GI26_3873_MONOMER or MetaCyc_GI26_3938_MONOMER.
- H(+) + a cis,cis-delta11,29-3-oxo-C48:2-[acp] + NADPH ⇌ a cis,cis-delta11,29-3-hydroxy C48:2-[acp] + NADP(+) in the intracellular. MNXR64085_i (EC 1.1.1.100), encoded by MetaCyc_GI26_635_MONOMER or MetaCyc_GI26_3873_MONOMER or MetaCyc_GI26_3938_MONOMER.
- H(+) + a cis,cis-delta19,31-3-oxo-C50:2-[acp] + NADPH ⇌ a cis,cis-delta19,31-3-hydroxyC50:2-[acp] + NADP(+) in the intracellular. MNXR64091_i (EC 1.1.1.100), encoded by MetaCyc_GI26_635_MONOMER or MetaCyc_GI26_3873_MONOMER or MetaCyc_GI26_3938_MONOMER.
- H(+) + a 3-oxo-cis-Δ7-tetradecenoyl-[acp] + NADPH ⇌ a 3R-hydroxy cis Δ7-tetradecenoyl-[acp] + NADP(+) in the intracellular. MNXR20965_i (EC 1.1.1.100), encoded by MetaCyc_GI26_635_MONOMER or MetaCyc_GI26_3873_MONOMER or MetaCyc_GI26_3938_MONOMER.
- a 3R-hydroxy cis Δ7-tetradecenoyl-[acp] ⇌ a trans-Δ3-cis-Δ7-tetradecenoyl-[acp] + H2O in the intracellular. MNXR20966_i (EC 4.2.1.59), no gene assigned.
- H(+) + a 3-oxo-cis-vaccenoyl-[acp] + NADPH ⇌ a (R)-3-hydroxy-cis-vaccenoyl-[acp] + NADP(+) in the intracellular. MNXR23892_i (EC 1.1.1.100), no gene assigned.
- a (R)-3-hydroxy-cis-vaccenoyl-[acp] ⇌ a cis-vaccen-2-enoyl-[acp] + H2O in the intracellular. MNXR23893_i (EC 4.2.1.59), no gene assigned.
- H(+) + a cis,cis-delta13,25-3-oxo-C44:2-[acp] + NADPH ⇌ a cis,cis-delta13,25-3-hydroxyC44:2-[acp] + NADP(+) in the intracellular. MNXR64031_i (EC 1.1.1.100), encoded by MetaCyc_GI26_635_MONOMER or MetaCyc_GI26_3873_MONOMER or MetaCyc_GI26_3938_MONOMER.
- H(+) + a cis-delta19-3-oxo-C38:1-[acp] + NADPH ⇌ a cis-delta19-3-hydroxyC38:1-[acp] + NADP(+) in the intracellular. MNXR64012_i (EC 1.1.1.100), no gene assigned.
- 2 H(+) + riboflavin + NADPH ⇌ H(+) + reduced riboflavin + NADP(+) in the intracellular. reduced-riboflavin:NADP+ oxidoreductase (EC 1.5.1.30, 1.5.1.41), encoded by MetaCyc_GI26_256_MONOMER or MetaCyc_GI26_1772_MONOMER or MetaCyc_GI26_3038_MONOMER.
- H(+) + a cis-delta11-3-oxo-C30:1-[acp] + NADPH ⇌ a cis-delta11-3-hydroxyC30:1-[acp] + NADP(+) in the intracellular. MNXR64021_i (EC 1.1.1.100), no gene assigned.
- H(+) + a cis-delta9-3-oxo-C28:1-[acp] + NADPH ⇌ a cis-delta9-3-hydroxyC28:1-[acp] + NADP(+) in the intracellular. MNXR64035_i (EC 1.1.1.100), no gene assigned.
- H(+) + a cis,cis-delta17,29-3-oxo-C48:2-[acp] + NADPH ⇌ a cis,cis-delta17,29-3-hydroxyC48:2-[acp] + NADP(+) in the intracellular. MNXR64079_i (EC 1.1.1.100), encoded by MetaCyc_GI26_635_MONOMER or MetaCyc_GI26_3873_MONOMER or MetaCyc_GI26_3938_MONOMER.
- H(+) + a 3-oxo-glutaryl-[acp] methyl ester + NADPH ⇌ a 3R-hydroxyglutaryl-[acp] methyl ester + NADP(+) in the intracellular. MNXR21506_i (EC 1.1.1.100), no gene assigned.
- a 3R-hydroxyglutaryl-[acp] methyl ester ⇌ an enoylglutaryl-[acp] methyl ester + H2O in the intracellular. MNXR21507_i (EC 4.2.1.59), no gene assigned.
- H(+) + an enoylglutaryl-[acp] methyl ester + NADPH ⇌ a glutaryl-[acp] methyl ester + NADP(+) in the intracellular. MNXR21508_i (EC 1.3.1.10), no gene assigned.
- a 3-oxo-pimelyl-[acp] methyl ester + CO(2) + holo-[acyl-carrier protein] ⇌ a glutaryl-[acp] methyl ester + a malonyl-[acp] in the intracellular. MNXR37413_i (EC 2.3.1.41), encoded by MetaCyc_GI26_1383_MONOMER or MetaCyc_GI26_1532_MONOMER or MetaCyc_GI26_1738_MONOMER or MetaCyc_GI26_2470_MONOMER or MetaCyc_GI26_3871_MONOMER.
- a cis-delta7-C26:1-[acp] + a malonyl-[acp] ⇌ a cis-delta9-3-oxo-C28:1-[acp] + CO(2) + holo-[acyl-carrier protein] in the intracellular. MNXR64033_i (EC 2.3.1.41), encoded by MetaCyc_GI26_1383_MONOMER or MetaCyc_GI26_1532_MONOMER or MetaCyc_GI26_1738_MONOMER or MetaCyc_GI26_2470_MONOMER or MetaCyc_GI26_3871_MONOMER.
- a cis-delta15-C34:1-[acp] + a malonyl-[acp] ⇌ a cis-delta17-3-oxo-C36:1-[acp] + CO(2) + holo-[acyl-carrier protein] in the intracellular. MNXR64084_i (EC 2.3.1.41), encoded by MetaCyc_GI26_1383_MONOMER or MetaCyc_GI26_1532_MONOMER or MetaCyc_GI26_1738_MONOMER or MetaCyc_GI26_2470_MONOMER or MetaCyc_GI26_3871_MONOMER.
- H(+) + a cis-delta17-3-oxo-C36:1-[acp] + NADPH ⇌ a cis-delta17-3-hydroxyC36:1-[acp] + NADP(+) in the intracellular. MNXR64086_i (EC 1.1.1.100), encoded by MetaCyc_GI26_635_MONOMER or MetaCyc_GI26_3873_MONOMER or MetaCyc_GI26_3938_MONOMER.
- H(+) + a 3-oxo-petroslinoyl-[acp] + NADPH ⇌ a (R)-3-hydroxypetroselinoyl-[acp] + NADP(+) in the intracellular. MNXR23888_i (EC 1.1.1.100), no gene assigned.
- a petrosel-2-enoyl-[acp] + H2O ⇌ a (R)-3-hydroxypetroselinoyl-[acp] in the intracellular. MNXR23889_i (EC 4.2.1.-), no gene assigned.
- H(+) + NADPH + acetoacetyl-CoA ⇌ (S)-3-hydroxybutanoyl-CoA(4-) + NADP(+) in the intracellular. MNXR61626_i (EC 1.1.1.157), encoded by MetaCyc_GI26_329_MONOMER or MetaCyc_GI26_2056_MONOMER or MetaCyc_GI26_2525_MONOMER.
- H(+) + NADH(2-) + acetoacetyl-CoA ⇌ (S)-3-hydroxybutanoyl-CoA(4-) + NAD(+) in the intracellular. MNXR62429_i (EC 1.1.1.35), encoded by MetaCyc_GI26_3667_MONOMER.
- H(+) + NADH(2-) + a trans-octadec-2-enoyl-[acp] ⇌ a stearoyl-[acp] + NAD(+) in the intracellular. MNXR23934_i (EC 1.3.1.9), no gene assigned.
- (-)-ureidoglycolate + NAD(+) ⇌ oxalurate + NADH(2-) + H(+) in the intracellular. RXN0-7024, no gene assigned.
- 2 H2O + L-1-piperideine-6-carboxylate + NAD(+) ⇌ H(+) + NADH(2-) + L-2-aminoadipate in the intracellular. MNXR23091_i (EC 1.2.1.-), encoded by MetaCyc_GI26_5261_MONOMER.
- 5,6,7,8-tetrahydrobiopterin + NAD(+) ⇌ H(+) + NADH(2-) + 7,8-dihydrobiopterin in the intracellular. MNXR37719_i (EC 1.5.1.-), no gene assigned.
- 4a-hydroxytetrahydrobiopterin ⇌ H2O + 7,8-dihydrobiopterin in the intracellular. MNXR37718_i (EC 4.2.1.96), encoded by MetaCyc_GI26_1461_MONOMER.
- H(+) + NADH(2-) + 3-methylthiopropanal ⇌ 3-methylthiopropanol + NAD(+) in the intracellular. MNXR22914_i (EC 1.1.1.1), encoded by MetaCyc_GI26_88_MONOMER or MetaCyc_GI26_606_MONOMER or MetaCyc_GI26_1979_MONOMER or MetaCyc_GI26_2477_MONOMER or MetaCyc_GI26_2725_MONOMER or MetaCyc_GI26_2752_MONOMER or MetaCyc_GI26_2758_MONOMER or MetaCyc_GI26_2910_MONOMER or MetaCyc_GI26_3320_MONOMER or MetaCyc_GI26_3799_MONOMER or MetaCyc_GI26_3974_MONOMER or MetaCyc_GI26_4725_MONOMER or MetaCyc_GI26_5212_MONOMER.
- DNA + NAD(+) + (deoxynucleotides)(m) ⇌ AMP + beta-nicotinamide D-ribonucleotide + (deoxynucleotides)(m) in the intracellular. MNXR61938_i (EC 6.5.1.2), encoded by MetaCyc_GI26_1638_MONOMER or MetaCyc_GI26_4934_MONOMER.
- diphosphate(3-) + AMP + deoxyribonucleotide ⇌ deoxyribonucleotide + ATP + (deoxynucleotides)(m) in the intracellular. MNXR61937_i (EC 6.5.1.1), encoded by MetaCyc_GI26_1173_MONOMER or MetaCyc_GI26_2549_MONOMER.
- H(+) + NADH(2-) + ketone ⇌ a secondary alcohol + NAD(+) in the intracellular. Secondary_alcohol:NAD+ oxidoreductase (EC 1.1.1.1, 1.1.1.-), encoded by MetaCyc_GI26_88_MONOMER or MetaCyc_GI26_606_MONOMER or MetaCyc_GI26_1979_MONOMER or MetaCyc_GI26_2477_MONOMER or MetaCyc_GI26_2725_MONOMER or MetaCyc_GI26_2752_MONOMER or MetaCyc_GI26_2758_MONOMER or MetaCyc_GI26_2910_MONOMER or MetaCyc_GI26_3320_MONOMER or MetaCyc_GI26_3799_MONOMER or MetaCyc_GI26_3974_MONOMER or MetaCyc_GI26_4725_MONOMER or MetaCyc_GI26_5212_MONOMER.
- H(+) + NADH(2-) + 3-methoxy-4-hydroxyphenylglycolaldehyde ⇌ 3-methoxy-4-hydroxyphenylglycol + NAD(+) in the intracellular. MNXR21100_i (EC 1.1.1.1), encoded by MetaCyc_GI26_88_MONOMER or MetaCyc_GI26_606_MONOMER or MetaCyc_GI26_1979_MONOMER or MetaCyc_GI26_2477_MONOMER or MetaCyc_GI26_2725_MONOMER or MetaCyc_GI26_2752_MONOMER or MetaCyc_GI26_2758_MONOMER or MetaCyc_GI26_2910_MONOMER or MetaCyc_GI26_3320_MONOMER or MetaCyc_GI26_3799_MONOMER or MetaCyc_GI26_3974_MONOMER or MetaCyc_GI26_4725_MONOMER or MetaCyc_GI26_5212_MONOMER.
- phytol + NAD(+) ⇌ phytenal: C20H38O + NADH(2-) + H(+) in the intracellular. RXN66-478, encoded by MetaCyc_GI26_88_MONOMER or MetaCyc_GI26_606_MONOMER or MetaCyc_GI26_1979_MONOMER or MetaCyc_GI26_2477_MONOMER or MetaCyc_GI26_2725_MONOMER or MetaCyc_GI26_2752_MONOMER or MetaCyc_GI26_2758_MONOMER or MetaCyc_GI26_2910_MONOMER or MetaCyc_GI26_3320_MONOMER or MetaCyc_GI26_3799_MONOMER or MetaCyc_GI26_3974_MONOMER or MetaCyc_GI26_4725_MONOMER or MetaCyc_GI26_5212_MONOMER.
- H(+) + NADH(2-) + 3-methylbutanal ⇌ isoamylol + NAD(+) in the intracellular. 3-Methylbutanol:NAD(P) oxidoreductase (EC 1.1.1.1, 1.1.1.265), encoded by MetaCyc_GI26_88_MONOMER or MetaCyc_GI26_606_MONOMER or MetaCyc_GI26_1979_MONOMER or MetaCyc_GI26_2477_MONOMER or MetaCyc_GI26_2725_MONOMER or MetaCyc_GI26_2752_MONOMER or MetaCyc_GI26_2758_MONOMER or MetaCyc_GI26_2910_MONOMER or MetaCyc_GI26_3320_MONOMER or MetaCyc_GI26_3799_MONOMER or MetaCyc_GI26_3974_MONOMER or MetaCyc_GI26_4725_MONOMER or MetaCyc_GI26_5212_MONOMER.
- H(+) + NADH(2-) + 3-indoleglycolaldehyde ⇌ NAD(+) + indole-3-glycol in the intracellular. MNXR22689_i (EC 1.1.1.1), encoded by MetaCyc_GI26_88_MONOMER or MetaCyc_GI26_606_MONOMER or MetaCyc_GI26_1979_MONOMER or MetaCyc_GI26_2477_MONOMER or MetaCyc_GI26_2725_MONOMER or MetaCyc_GI26_2752_MONOMER or MetaCyc_GI26_2758_MONOMER or MetaCyc_GI26_2910_MONOMER or MetaCyc_GI26_3320_MONOMER or MetaCyc_GI26_3799_MONOMER or MetaCyc_GI26_3974_MONOMER or MetaCyc_GI26_4725_MONOMER or MetaCyc_GI26_5212_MONOMER.
- H2O + fatty aldehyde + NAD(+) ⇌ 2 H(+) + NADH(2-) + a straight chain 2,3,4-saturated fatty acid in the intracellular. MNXR64148_i (EC 1.2.1.-), encoded by MetaCyc_GI26_2354_MONOMER.
- diphosphate(3-) + AMP + a straight chain 2,3,4-saturated fatty acyl CoA ⇌ CoA + ATP + a straight chain 2,3,4-saturated fatty acid in the intracellular. MNXR64149_i (EC 6.2.1.-), encoded by MetaCyc_GI26_1377_MONOMER or MetaCyc_GI26_1378_MONOMER.
- H2O + octanal + NAD(+) ⇌ 2 H(+) + NADH(2-) + octanoate in the intracellular. MNXR20704_i (EC 1.2.1.3), encoded by MetaCyc_GI26_599_MONOMER or MetaCyc_GI26_724_MONOMER or MetaCyc_GI26_768_MONOMER or MetaCyc_GI26_1321_MONOMER or MetaCyc_GI26_2091_MONOMER or MetaCyc_GI26_2132_MONOMER or MetaCyc_GI26_2369_MONOMER or MetaCyc_GI26_2449_MONOMER or MetaCyc_GI26_2537_MONOMER or MetaCyc_GI26_2611_MONOMER or MetaCyc_GI26_2952_MONOMER or MetaCyc_GI26_3106_MONOMER or MetaCyc_GI26_3131_MONOMER or MetaCyc_GI26_3149_MONOMER or MetaCyc_GI26_3175_MONOMER or MetaCyc_GI26_3179_MONOMER or MetaCyc_GI26_5087_MONOMER or MetaCyc_GI26_5261_MONOMER or MetaCyc_GI26_5281_MONOMER or MetaCyc_GI26_2354_MONOMER.
- H(+) + NADH(2-) + 2-methylbutanal ⇌ 2-methylbutan-1-ol + NAD(+) in the intracellular. MNXR22908_i (EC 1.1.1.1), encoded by MetaCyc_GI26_88_MONOMER or MetaCyc_GI26_606_MONOMER or MetaCyc_GI26_1979_MONOMER or MetaCyc_GI26_2477_MONOMER or MetaCyc_GI26_2725_MONOMER or MetaCyc_GI26_2752_MONOMER or MetaCyc_GI26_2758_MONOMER or MetaCyc_GI26_2910_MONOMER or MetaCyc_GI26_3320_MONOMER or MetaCyc_GI26_3799_MONOMER or MetaCyc_GI26_3974_MONOMER or MetaCyc_GI26_4725_MONOMER or MetaCyc_GI26_5212_MONOMER.
- phytenal: C20H38O + NAD(+) + H2O ⇌ phytenate: C20H37O2 + NADH(2-) + 2 H(+) in the intracellular. RXN66-479, encoded by MetaCyc_GI26_2354_MONOMER.
- 2 H(+) + NADH(2-) + (2-trans-6-trans)-farnesoate ⇌ (2E,6E)-farnesal + H2O + NAD(+) in the intracellular. MNXR62414_i (EC 1.2.1.3), no gene assigned.
- H2O + fatty aldehyde + NAD(+) ⇌ 2 H(+) + NADH(2-) + a 2,3,4-saturated fatty acid in the intracellular. MNXR64144_i (EC 1.2.1.-), no gene assigned.
- diphosphate(3-) + AMP + a 2,3,4-saturated fatty acyl CoA ⇌ CoA + ATP + a 2,3,4-saturated fatty acid in the intracellular. MNXR61858_i (EC 6.2.1.3), encoded by MetaCyc_GI26_1377_MONOMER or MetaCyc_GI26_1378_MONOMER.
- H2O + a 2,3,4-saturated fatty acyl CoA ⇌ H(+) + CoA + a 2,3,4-saturated fatty acid in the intracellular. MNXR64197_i (EC 3.1.2.2), encoded by MetaCyc_GI26_4727_MONOMER.
- NADH(2-) + 3-ammonio-2-oxopropyl phosphate(1-) + CO(2) ⇌ 4-(phosphonooxy)-L-threonine + NAD(+) in the intracellular. 4-(phosphonooxy)threonine:NAD oxidoreductase (EC 1.1.1.262), encoded by MetaCyc_GI26_443_MONOMER.
- H(+) + NADH(2-) + (5-hydroxyindol-3-yl)acetaldehyde ⇌ NAD(+) + 5-hydroxytryptophol in the intracellular. MNXR21032_i (EC 1.1.1.1), encoded by MetaCyc_GI26_88_MONOMER or MetaCyc_GI26_606_MONOMER or MetaCyc_GI26_1979_MONOMER or MetaCyc_GI26_2477_MONOMER or MetaCyc_GI26_2725_MONOMER or MetaCyc_GI26_2752_MONOMER or MetaCyc_GI26_2758_MONOMER or MetaCyc_GI26_2910_MONOMER or MetaCyc_GI26_3320_MONOMER or MetaCyc_GI26_3799_MONOMER or MetaCyc_GI26_3974_MONOMER or MetaCyc_GI26_4725_MONOMER or MetaCyc_GI26_5212_MONOMER.
- H2O + NAD(+) + 3-dimethylsulfoniopropionaldehyde ⇌ 2 H(+) + NADH(2-) + S,S-dimethyl-beta-propiothetin in the intracellular. MNXR24001_i (EC 1.2.1.3), encoded by MetaCyc_GI26_2354_MONOMER.
- H2O + D-glyceraldehyde 3-phosphate + NAD(+) ⇌ 2 H(+) + NADH(2-) + 3-phospho-D-glycerate in the intracellular. MNXR22555_i (EC 1.2.1.3), encoded by MetaCyc_GI26_2354_MONOMER.
- H(+) + NADH(2-) + 2-methylacetoacetyl-CoA(4-) ⇌ 2-methyl-3-hydroxybutyryl-CoA + NAD(+) in the intracellular. MNXR61443_i (EC 1.1.1.178), encoded by MetaCyc_GI26_3585_MONOMER.
- H2O + 2-methylbut-2-enoyl-CoA ⇌ 2-methyl-3-hydroxybutyryl-CoA in the intracellular. MNXR64201_i (EC 4.2.1.17), encoded by MetaCyc_GI26_2079_MONOMER or MetaCyc_GI26_2085_MONOMER or MetaCyc_GI26_2328_MONOMER or MetaCyc_GI26_2537_MONOMER or MetaCyc_GI26_2935_MONOMER or MetaCyc_GI26_3582_MONOMER or MetaCyc_GI26_4392_MONOMER or MetaCyc_GI26_1854_MONOMER or MetaCyc_GI26_2448_MONOMER or MetaCyc_GI26_2524_MONOMER or MetaCyc_GI26_3944_MONOMER.
- CoA + (S)-3-methyl-2-oxovalerate + NAD(+) ⇌ NADH(2-) + CO(2) + 2-methylbutanoyl-CoA in the intracellular. (S)-3-methyl-2-oxopentanoate:NAD+ 2-oxidoreductase (CoA-methylbutanoylating) (EC 1.2.1.-, 1.2.1.25), encoded by MetaCyc_GI26_1496_MONOMER.
- an oxidized electron-transfer flavoprotein + 2-methylbutanoyl-CoA ⇌ a reduced electron-transfer flavoprotein + 2-methylbut-2-enoyl-CoA in the intracellular. MNXR36760_i (EC 1.3.8.5), no gene assigned.
- an oxidized electron-transfer flavoprotein + decanoyl-CoA ⇌ a reduced electron-transfer flavoprotein + trans-dec-2-enoyl-CoA in the intracellular. MNXR63112_i (EC 1.3.8.7), encoded by MetaCyc_GI26_3895_MONOMER.
- an oxidized electron-transfer flavoprotein + a medium-chain 2,3,4-saturated fatty acyl CoA ⇌ a reduced electron-transfer flavoprotein + a medium-chain trans-2,3-dehydroacyl-CoA in the intracellular. MNXR62459_i (EC 1.3.8.7), encoded by MetaCyc_GI26_3895_MONOMER.
- an oxidized electron-transfer flavoprotein + a 2,3,4-saturated fatty acyl CoA ⇌ a reduced electron-transfer flavoprotein + a trans-2-enoyl-CoA in the intracellular. MNXR61857_i (EC 1.3.8.-), encoded by MetaCyc_GI26_3895_MONOMER.
- an oxidized electron-transfer flavoprotein + propanoyl-CoA ⇌ a reduced electron-transfer flavoprotein + acryloyl-CoA(4-) in the intracellular. MNXR62076_i (EC 1.3.8.-), no gene assigned.
- crotonoyl-CoA(4-) + a reduced electron-transfer flavoprotein ⇌ an oxidized electron-transfer flavoprotein + butanoyl-CoA in the intracellular. MNXR20180_i (EC 1.3.8.1), no gene assigned.
- H2O + an oxidized electron-transfer flavoprotein + sarcosine ⇌ a reduced electron-transfer flavoprotein + glycine + formaldehyde in the intracellular. MNXR24757_i (EC 1.5.8.3), no gene assigned.
- H2O + 4-hydroxy-2-nonenal-[Cys-Gly] conjugate ⇌ glycine + 4-hydroxy-2-nonenal-[L-Cys] conjugate in the intracellular. MNXR63160_i (EC 3.4.11.2), encoded by MetaCyc_GI26_3787_MONOMER.
- S-alkyl-L-cysteine + glycine ⇌ a [Cys-Gly]-S-conjugate + H2O in the intracellular. MNXR36124_i (EC 3.4.11.2), encoded by MetaCyc_GI26_3787_MONOMER.
- glycine + a [glycine-cleavage complex H protein] N6-lipoyl-L-lysine ⇌ a [glycine-cleavage complex H protein] N6-aminomethyldihydrolipoyl-L-lysine + CO(2) in the intracellular. MNXR20389_i (EC 1.4.4.2), encoded by MetaCyc_GI26_1053_MONOMER or MetaCyc_GI26_5192_MONOMER.
- CO(2) + succinate(2-) + peptide-3-hydroxy-L-aspartate ⇌ a [protein]-L-aspartate + 2-oxoglutarate + dioxygen in the intracellular. MNXR62060_i (EC 1.14.11.16), encoded by MetaCyc_GI26_1357_MONOMER or MetaCyc_GI26_3323_MONOMER.
- (R)-2-hydroxyglutarate + dioxygen ⇌ 2-oxoglutarate + hydrogen peroxide in the intracellular. MNXR24262_i (EC 1.1.3.-), encoded by MetaCyc_GI26_2829_MONOMER.
- 2-oxoglutarate + L-lysinium(1+) ⇌ allysine zwitterion + L-glutamate in the intracellular. L-Lysine:2-oxoglutarate 6-aminotransferase (EC 2.6.1.36), no gene assigned.
- ATP + an N10-formyl-tetrahydrofolate + L-glutamate ⇌ ADP + an N10-formyl-tetrahydrofolate + phosphate in the intracellular. MNXR37110_i (EC 6.3.2.17), encoded by MetaCyc_GI26_3830_MONOMER.
- a 5,10-methylene-tetrahydrofolate + ATP + L-glutamate ⇌ a 5,10-methylene-tetrahydrofolate + ADP + phosphate in the intracellular. MNXR37935_i (EC 6.3.2.17), encoded by MetaCyc_GI26_3830_MONOMER.
- a tetrahydrofolate-glutamate + ATP + L-glutamate ⇌ a tetrahydrofolate-glutamate + ADP + phosphate in the intracellular. MNXR37108_i (EC 6.3.2.17), encoded by MetaCyc_GI26_3830_MONOMER.
- 2-oxoglutarate + aromatic amino acid ⇌ L-glutamate + an aromatic oxo-acid in the intracellular. MNXR61606_i (EC 2.6.1.57), encoded by MetaCyc_GI26_2230_MONOMER or MetaCyc_GI26_3859_MONOMER.
- 2 H(+) + diphosphate(3-) + AMP + glutamyl-queuosine at position 34 of a tRNAAsp ⇌ ATP + L-glutamate + queuosine at position 34 of a tRNAAsp in the intracellular. MNXR63924_i (EC 2.4.1.-), encoded by MetaCyc_GI26_4646_MONOMER.
- D-threo-isocitrate(3-) + NADP(+) ⇌ CO(2) + 2-oxoglutarate + NADPH in the intracellular. MNXR3069_i (EC 1.1.1.42), encoded by MetaCyc_GI26_1868_MONOMER or MetaCyc_GI26_1867_MONOMER.
- D-threo-isocitrate(3-) + NAD(+) ⇌ NADH(2-) + CO(2) + 2-oxoglutarate in the intracellular. MNXR3068_i (EC 1.1.1.286, 1.1.1.41), encoded by MetaCyc_GI26_1868_MONOMER.
- H(+) + pyruvate + a [pyruvate dehydrogenase E2 protein] N6-lipoyl-L-lysine ⇌ CO(2) + a [pyruvate dehydrogenase E2 protein] N6-S-acetyldihydrolipoyl-L-lysine in the intracellular. MNXR24112_i (EC 1.2.4.1), encoded by MetaCyc_GI26_371_MONOMER or MetaCyc_GI26_609_MONOMER.
- Thiamine diphosphate + a [pyruvate dehydrogenase E2 protein] N6-S-acetyldihydrolipoyl-L-lysine ⇌ a [pyruvate dehydrogenase E2 protein] N6-lipoyl-L-lysine + 2-Hydroxyethyl-ThPP in the intracellular. MNXR62612_i, encoded by MetaCyc_GI26_371_MONOMER or MetaCyc_GI26_609_MONOMER.
- pyruvate + 2-Hydroxyethyl-ThPP ⇌ H(+) + 2-acetyllactate + Thiamine diphosphate in the intracellular. 2-Acetolactate pyruvate-lyase (carboxylating) (EC 2.2.1.6), encoded by Pput_1191 or Pput_1484 or Pput_2393 or Pput_4329 or Pput_4543 or Pput_4544.
- H(+) + 2-acetyllactate + an oxidized electron acceptor ⇌ CO(2) + butane-2,3-dione + AH2 in the intracellular. MNXR63289_i, no gene assigned.
- pyruvate + AH2 ⇌ (R)-lactate + an oxidized electron acceptor in the intracellular. (R)-2-hydroxy-acid:acceptor 2-oxidoreductase (EC 1.1.99.6), encoded by MetaCyc_GI26_1337_MONOMER or MetaCyc_GI26_1406_MONOMER or MetaCyc_GI26_1595_MONOMER or MetaCyc_GI26_3235_MONOMER or MetaCyc_GI26_4092_MONOMER or MetaCyc_GI26_4151_MONOMER or MetaCyc_GI26_4720_MONOMER.
- 2 H2O + an oxidized electron acceptor ⇌ hydrogen peroxide + AH2 in the intracellular. donor:hydrogen-peroxide oxidoreductase (EC 1.11.1.16, 1.11.1.21, 1.11.1.7), encoded by MetaCyc_GI26_2109_MONOMER.
- H(+) + NADPH + an oxidized electron acceptor ⇌ AH2 + NADP(+) in the intracellular. NADPH:acceptor oxidoreductase (EC 1.6.99.1, 1.6.99.6), encoded by MetaCyc_GI26_1391_MONOMER or MetaCyc_GI26_3014_MONOMER or MetaCyc_GI26_4606_MONOMER.
- H(+) + NADH(2-) + an oxidized electron acceptor ⇌ AH2 + NAD(+) in the intracellular. NADH:acceptor oxidoreductase (EC 1.6.99.3, 1.6.99.5), encoded by MetaCyc_GI26_1781_MONOMER or MetaCyc_GI26_1787_MONOMER or MetaCyc_GI26_1789_MONOMER or MetaCyc_GI26_3571_MONOMER or MetaCyc_GI26_3614_MONOMER.
- H(+) + H2O + (Z)-3-aminoacrylate + an oxidized electron acceptor ⇌ AH2 + (Z)-3-aminoperacrylic acid in the intracellular. MNXR63946_i, no gene assigned.
- AH2 + (2E)-3-[(3aS,4S,5R,7aS)-5-hydroxy-7a-methyl-1-oxo-octahydro-1H-inden-4-yl]prop-2-enoyl-CoA ⇌ 5-hydroxy-3-[(3aS,4S,5R,7aS)-7a-methyl-1,5-dioxo-octahydro-1H-inden-4-yl]propanoyl-CoA + an oxidized electron acceptor in the intracellular. MNXR62680_i (EC 1.3.99.-), no gene assigned.
- H(+) + NADPH + 3-[(3aS,4S,7aS)-7a-methyl-1,5-dioxo-octahydro-1H-inden-4-yl]propanoyl-CoA ⇌ 5-hydroxy-3-[(3aS,4S,5R,7aS)-7a-methyl-1,5-dioxo-octahydro-1H-inden-4-yl]propanoyl-CoA + NADP(+) in the intracellular. MNXR22342_i (EC 1.1.1.145), no gene assigned.
- H(+) + a cis-delta13-3-oxo-C32:1-[acp] + NADPH ⇌ a cis-delta13-3-hydroxyC32:1-[acp] + NADP(+) in the intracellular. MNXR64039_i (EC 1.1.1.100), no gene assigned.
- H(+) + a cis-delta15-3-oxo-C34:1-[acp] + NADPH ⇌ a cis-delta15-3-hydroxyC34:1-[acp] + NADP(+) in the intracellular. MNXR64051_i (EC 1.1.1.100), no gene assigned.
- H(+) + a cis,cis-delta19,37-3-oxo-C56:2-[acp] + NADPH ⇌ a cis,cis-delta19,37-3-hydroxy-C56:2-[acp] + NADP(+) in the intracellular. MNXR64059_i (EC 1.1.1.100), encoded by MetaCyc_GI26_635_MONOMER or MetaCyc_GI26_3873_MONOMER or MetaCyc_GI26_3938_MONOMER.
- H(+) + a cis,cis-delta15,27-3-oxo-C46:2-[acp] + NADPH ⇌ a cis,cis-delta15,27-3-hydroxyC46:2-[acp] + NADP(+) in the intracellular. MNXR64065_i (EC 1.1.1.100), encoded by MetaCyc_GI26_635_MONOMER or MetaCyc_GI26_3873_MONOMER or MetaCyc_GI26_3938_MONOMER.
- H(+) + a cis,cis-delta9,27-3-oxo-C46:2-[acp] + NADPH ⇌ a cis,cis-delta9,27-3-hydroxyC46:2-[acp] + NADP(+) in the intracellular. MNXR64073_i (EC 1.1.1.100), encoded by MetaCyc_GI26_635_MONOMER or MetaCyc_GI26_3873_MONOMER or MetaCyc_GI26_3938_MONOMER.
- H(+) + a cis-delta7-3-oxo-C26:1-[acp] + NADPH ⇌ a cis-delta7-3-hydroxyC26:1-[acp] + NADP(+) in the intracellular. MNXR64052_i (EC 1.1.1.100), no gene assigned.
- H(+) + NADPH + a 3-oxo-myristoyl-[acp] ⇌ NADP(+) + an (3R)-3-hydroxymyristoyl-[acp] in the intracellular. MNXR23878_i (EC 1.1.1.100), no gene assigned.
- H2O + a trans tetradec-2-enoyl-[acp] ⇌ an (3R)-3-hydroxymyristoyl-[acp] in the intracellular. MNXR23879_i (EC 4.2.1.59), encoded by MetaCyc_GI26_4258_MONOMER or MetaCyc_GI26_818_MONOMER or MetaCyc_GI26_1824_MONOMER or MetaCyc_GI26_2269_MONOMER or MetaCyc_GI26_2359_MONOMER or MetaCyc_GI26_2712_MONOMER.
- H(+) + UDP-2,3-bis(3-hydroxytetradecanoyl)-D-glucosamine(2-) + holo-[acyl-carrier protein] ⇌ UDP-3-O-[(3R)-3-hydroxytetradecanoyl]-D-glucosamine(1-) + an (3R)-3-hydroxymyristoyl-[acp] in the intracellular. MNXR38093_i (EC 2.3.1.191), encoded by MetaCyc_GI26_4259_MONOMER.
- H(+) + a cis,cis-delta13,31-3-oxo-C50:2-[acp] + NADPH ⇌ a cis,cis-delta13,31-3-hydroxy C50:2-[acp] + NADP(+) in the intracellular. MNXR64011_i (EC 1.1.1.100), encoded by MetaCyc_GI26_635_MONOMER or MetaCyc_GI26_3873_MONOMER or MetaCyc_GI26_3938_MONOMER.
- H(+) + a cis,cis-delta9,21-3-oxo-C40:2-[acp] + NADPH ⇌ a cis,cis-delta9,21-3-hydroxyC40:2-[acp] + NADP(+) in the intracellular. MNXR64037_i (EC 1.1.1.100), encoded by MetaCyc_GI26_635_MONOMER or MetaCyc_GI26_3873_MONOMER or MetaCyc_GI26_3938_MONOMER.
- H(+) + a cis,cis-delta17,35-3-oxo-C54:2-[acp] + NADPH ⇌ a cis,cis-delta17,35-3-hydroxyC54:2-[acp] + NADP(+) in the intracellular. MNXR64025_i (EC 1.1.1.100), encoded by MetaCyc_GI26_635_MONOMER or MetaCyc_GI26_3873_MONOMER or MetaCyc_GI26_3938_MONOMER.
- H(+) + a cis,cis-delta5,17-3-oxo-C36:2-[acp] + NADPH ⇌ a cis,cis-delta5,17-3-hydroxyC36:2[acp] + NADP(+) in the intracellular. MNXR64058_i (EC 1.1.1.100), encoded by MetaCyc_GI26_635_MONOMER or MetaCyc_GI26_3873_MONOMER or MetaCyc_GI26_3938_MONOMER.
- H(+) + a cis,cis-delta11,23-3-oxo-C42:2-[acp] + NADPH ⇌ a cis,cis-delta11,23-3-hydroxyC42:2-[acp] + NADP(+) in the intracellular. MNXR64075_i (EC 1.1.1.100), encoded by MetaCyc_GI26_635_MONOMER or MetaCyc_GI26_3873_MONOMER or MetaCyc_GI26_3938_MONOMER.